Purine catabolism in Staphylococcus aureus M1015
Subsystem of AGORA2 Staphylococcus aureus M1015, a genome-scale metabolic model of Staphylococcus aureus M1015, version 2.01. It holds 10 reactions and 9 genes.

- 5-amino-1-(5-phospho-D-ribosyl)imidazole-4-carboxylate + H+ → 5-amino-1-(5-phospho-D-ribosyl)imidazole + CO2 in the cytosol. 5aizc decarboxylase (EC 4.1.1.21), encoded by (U55_RS09650 and U55_RS09655) or U55_RS09655 or U55_RS09650. MetaNetX MNXR81638.
- Adenosine + H2O → Adenine + D-ribose in the cytosol. adenosine hydrolase (EC 3.2.2.8), encoded by U55_RS05165. MetaNetX MNXR68287.
- 2-deoxyadenosine + phosphate ⇌ 2-Deoxy-D-ribose 1-phosphate + Adenine in the cytosol. Purine-Nucleoside Phosphorylase (Deoxyadenosine) (EC 2.4.2.1), encoded by U55_RS04645 or U55_RS15030. Rhea 27745; KEGG R02557; MetaNetX MNXR103344.
- Deoxyguanosine + phosphate ⇌ 2-Deoxy-D-ribose 1-phosphate + Guanine in the cytosol. Purine-Nucleoside Phosphorylase (Deoxyguanosine) (EC 2.4.2.1, 2.4.2.4), encoded by U55_RS15030 or U55_RS04645. Rhea 27741; KEGG R01969; MetaNetX MNXR103346.
- Deoxyinosine + phosphate ⇌ 2-Deoxy-D-ribose 1-phosphate + Hypoxanthine in the cytosol. Purine-Nucleoside Phosphorylase (Deoxyinosine) (EC 2.4.2.1, 2.4.2.4), encoded by U55_RS15030 or U55_RS04645. Rhea 27753; KEGG R02748; MetaNetX MNXR103348.
- Inosine + phosphate ⇌ Hypoxanthine + alpha-D-Ribose 1-phosphate in the cytosol. Purine-Nucleoside Phosphorylase (Inosine) (EC 2.4.2.1, 2.4.2.15), encoded by U55_RS04645 or U55_RS15030. Rhea 27649; KEGG R01863; MetaNetX MNXR103347.
- Guanosine + phosphate ⇌ Guanine + alpha-D-Ribose 1-phosphate in the cytosol. Purine-Nucleoside Phosphorylase (Guanosine) (EC 2.4.2.1, 2.4.2.15), encoded by U55_RS04645 or U55_RS15030. Rhea 13236; KEGG R02147; MetaNetX MNXR103345.
- H2O + IMP → Inosine + phosphate in the cytosol. 5-Nucleotidase (IMP) (EC 3.1.3.5, 3.1.3.99), encoded by U55_RS17965. Rhea 27721; KEGG R01126; MetaNetX MNXR102030.
- 5-Phospho-alpha-D-ribose 1-diphosphate + Xanthine → Diphosphate + Xanthosine 5-phosphate in the cytosol. xanthine phosphoribosyltransferase (EC 2.4.2.22, 2.4.2.8), encoded by 1158709.3.475.peg. KEGG R02142; MetaNetX MNXR105243.
- Diphosphate + Xanthosine 5-phosphate ⇌ 5-Phospho-alpha-D-ribose 1-diphosphate + Xanthine in the cytosol. Xanthine phosphoribosyltransferase, reversible (EC 2.4.2.22, 2.4.2.8), encoded by U55_RS06995 or U55_RS06500. MetaNetX MNXR70076.